AGORA2 Staphylococcus epidermidis NIHLM031: Thiamine metabolism
Organism: Staphylococcus epidermidis NIHLM031
13 reactions and 25 genes.

- Glycine + O2 -> Hydrogen peroxide + Iminoglycine in the cytosol. Glycine oxidase (EC 1.4.3.19), encoded by 979214.3.1987.peg.
- 1-deoxy-D-xylulose 5-phosphate + Iminoglycine + Thiocarboxy-[ThiS protein] <-> 2-[(2R,5Z)-2-Carboxy-4-methylthiazol-5(2H)-ylidene]ethyl phosphate + 2 Water + proton + [ThiS protein] in the cytosol. Thiazole synthase, encoded by 979214.3.1989.peg.
- Glycine + Water + O2 -> glyoxylate + Hydrogen peroxide + Ammonium in the cytosol. Glycine oxidase (EC 1.4.3.19, 1.4.3.3), encoded by HMPREF9980_RS02360 or WP_002501522.1.
- Adenylyl-[ThiS protein] + S-sulfanylcysteine-[IscS protein] + Nicotinamide adenine dinucleotide phosphate - reduced <-> AMP + HS-[IscS protein] + Nicotinamide adenine dinucleotide phosphate + Thiocarboxy-[ThiS protein] in the cytosol. tRNA uracil 4-sulfurtransferase, encoded by 979214.3.20_21.peg.
- ATP + L-cysteine + 1-deoxy-D-xylulose 5-phosphate + L-tyrosine -> 4-Hydroxy-benzyl alcohol + 4-Methyl-5-(2-phosphoethyl)-thiazole + L-alanine + AMP + Carbon dioxide + Water + proton + Diphosphate in the cytosol. thiazole phosphate synthesis, encoded by HMPREF9980_RS02355 and HMPREF9980_RS02350 and unknown genes and (WP_002501158.1 or HMPREF9980_RS05935 or WP_002446018.1) and HMPREF9980_RS02345.
- 2-Methyl-4-amino-5-hydroxymethylpyrimidine diphosphate + 4-Methyl-5-(2-phosphoethyl)-thiazole + proton -> Diphosphate + Thiamin monophosphate in the cytosol. thiamine-phosphate diphosphorylase (EC 2.5.1.3), encoded by HMPREF9980_RS01510 or HMPREF9980_RS02365.
- ATP + Thiamin monophosphate -> ADP + Thiamine diphosphate in the cytosol. thiamine-phosphate kinase (EC 2.7.4.16), encoded by HMPREF9980_RS02830 or WP_002475559.1.
- 2-Methyl-4-amino-5-hydroxymethylpyrimidine diphosphate + 4-Methyl-5-[2-(phosphonooxy)ethyl]-1,3-thiazole-2-carboxylate + 2 proton <-> Carbon dioxide + Diphosphate + Thiamin monophosphate in the cytosol. Thiamine-phosphate diphosphorylase, encoded by 979214.3.1986_5.peg or 979214.3.2164_5.peg.
- ATP + Thiamin -> AMP + proton + Thiamine diphosphate in the cytosol. Thiamin Pyrophosphokinase (Ec 2.7.6.2), encoded by HMPREF9980_RS10000.
- Water + Thiamin -> 4-Amino-5-hydroxymethyl-2-methylpyrimidine + 4-Methyl-5-(2-hydroxyethyl)-thiazole + proton in the cytosol. thiaminase (EC 3.5.99.2), encoded by HMPREF9980_RS01495 or (WP_002501485.1 or HMPREF9980_RS02725).
- 4-Amino-5-hydroxymethyl-2-methylpyrimidine + ATP -> 4-Amino-2-methyl-5-phosphomethylpyrimidine + ADP + proton in the cytosol. hydroxymethylpyrimidine kinase (ATP) (EC 2.7.1.49), encoded by HMPREF9980_RS01500.
- 4-Amino-2-methyl-5-phosphomethylpyrimidine + ATP -> 2-Methyl-4-amino-5-hydroxymethylpyrimidine diphosphate + ADP in the cytosol. phosphomethylpyrimidine kinase (EC 2.7.4.7), encoded by 979214.3.2166_18.peg.
- 4-Methyl-5-(2-hydroxyethyl)-thiazole + ATP -> 4-Methyl-5-(2-phosphoethyl)-thiazole + ADP + proton in the cytosol. hydroxyethylthiazole kinase (EC 2.7.1.50), encoded by HMPREF9980_RS01505 or WP_002501588.1.